Pathway: Degradation of aromatic compounds - Corynebacterium suranareeae
KEGG pathway csur01220
Organism: Corynebacterium suranareeae (Prokaryotes > Bacteria > Actinomycetota > Corynebacterium)
The steps and any description are KEGG's general ones. This genome's genes are matched to them by orthology.
Class: Pathway map

Microorganisms are known to be capable of degrading diverse chemical substances including man-made chemicals in the environment that are mostly aromatic compounds. This diagram illustrates combination patterns of reaction modules for biodegradation of aromatic compounds, consisting of three main types of ring dihydroxylation modules, followed by meta- or ortho-cleavage modules, together with an optional preprocessing module for converting methyl group to carboxyl group on the aromatic ring.

Benzoate degradation, benzoate => catechol / methylbenzoate => methylcatechol (module M00551, complete in this genome)
Step 1: Benzoate => (1R,6S)-1,6-Dihydroxycyclohexa-2,4-diene-1-carboxylate. Benzoate + NADH + H+ + Oxygen <=> (1R,6S)-1,6-Dihydroxycyclohexa-2,4-diene-1-carboxylate + NAD+ (R05621, EC 1.14.12.10). Catalysed by benzoate/toluate 1,2-dioxygenase subunit alpha: N24_2474; benzoate/toluate 1,2-dioxygenase subunit beta: N24_2475; benzoate/toluate 1,2-dioxygenase reductase component: N24_2476.
Step 2: (1R,6S)-1,6-Dihydroxycyclohexa-2,4-diene-1-carboxylate => Catechol. (1R,6S)-1,6-Dihydroxycyclohexa-2,4-diene-1-carboxylate + NAD+ <=> Catechol + NADH + CO2 + H+ (R00813, EC 1.3.1.25). Catalysed by dihydroxycyclohexadiene carboxylate dehydrogenase: benD (N24_2477).
Step 3: New starting compound: Toluate => cis-1,2-Dihydroxy-4-methylcyclohexa-3,5-diene-1-carboxylate. Toluate + Oxygen + NADH + H+ <=> cis-1,2-Dihydroxy-4-methylcyclohexa-3,5-diene-1-carboxylate + NAD+ (R05290, EC 1.14.12.-). Catalysed by benzoate/toluate 1,2-dioxygenase subunit alpha: N24_2474; benzoate/toluate 1,2-dioxygenase subunit beta: N24_2475; benzoate/toluate 1,2-dioxygenase reductase component: N24_2476.
Step 4: cis-1,2-Dihydroxy-4-methylcyclohexa-3,5-diene-1-carboxylate => 4-Methylcatechol. cis-1,2-Dihydroxy-4-methylcyclohexa-3,5-diene-1-carboxylate + NAD+ <=> 4-Methylcatechol + CO2 + NADH + H+ (R05292, EC 1.3.1.67). Catalysed by dihydroxycyclohexadiene carboxylate dehydrogenase: benD.
Step 5: New starting compound: o-Toluate => 1,2-Dihydroxy-6-methylcyclohexa-3,5-dienecarboxylate. o-Toluate + Oxygen + NADH + H+ <=> 1,2-Dihydroxy-6-methylcyclohexa-3,5-dienecarboxylate + NAD+ (R05428, EC 1.14.12.-). Catalysed by benzoate/toluate 1,2-dioxygenase subunit alpha: N24_2474; benzoate/toluate 1,2-dioxygenase subunit beta: N24_2475; benzoate/toluate 1,2-dioxygenase reductase component: N24_2476.
Step 6: 1,2-Dihydroxy-6-methylcyclohexa-3,5-dienecarboxylate => 2,3-Dihydroxytoluene. 1,2-Dihydroxy-6-methylcyclohexa-3,5-dienecarboxylate + NAD+ <=> 2,3-Dihydroxytoluene + NADH + CO2 + H+ (R05314, EC 1.3.1.68). Catalysed by dihydroxycyclohexadiene carboxylate dehydrogenase: benD.
Step 7: New starting compound: m-Methylbenzoate => 1,6-Dihydroxy-5-methylcyclohexa-2,4-dienecarboxylate. m-Methylbenzoate + NADH + Oxygen + H+ <=> 1,6-Dihydroxy-5-methylcyclohexa-2,4-dienecarboxylate + NAD+ (R05665, EC 1.14.12.-). Catalysed by benzoate/toluate 1,2-dioxygenase subunit alpha: N24_2474; benzoate/toluate 1,2-dioxygenase subunit beta: N24_2475; benzoate/toluate 1,2-dioxygenase reductase component: N24_2476.
Step 8: 1,6-Dihydroxy-5-methylcyclohexa-2,4-dienecarboxylate => 2,3-Dihydroxytoluene. 1,6-Dihydroxy-5-methylcyclohexa-2,4-dienecarboxylate + NAD+ <=> 2,3-Dihydroxytoluene + CO2 + NADH + H+ (R05309, EC 1.3.1.-). Catalysed by dihydroxycyclohexadiene carboxylate dehydrogenase: benD.

Catechol ortho-cleavage, catechol => 3-oxoadipate (module M00568, complete in this genome)
Step 1: Catechol => cis,cis-Muconate. Catechol + Oxygen <=> cis,cis-Muconate (R00817, EC 1.13.11.1). Catalysed by catechol 1,2-dioxygenase: N24_2473.
Step 2: cis,cis-Muconate <=> (S)-5-Oxo-2,5-dihydrofuran-2-acetate (R06989, EC 5.5.1.1). Catalysed by muconate cycloisomerase: N24_2472.
Step 3: (S)-5-Oxo-2,5-dihydrofuran-2-acetate <=> 2-Oxo-2,3-dihydrofuran-5-acetate (R06990, EC 5.3.3.4). Catalysed by muconolactone D-isomerase: catC (N24_2471).
Step 4: 2-Oxo-2,3-dihydrofuran-5-acetate => 3-Oxoadipate. 2-Oxo-2,3-dihydrofuran-5-acetate + H2O <=> 3-Oxoadipate (R02991, EC 3.1.1.24). Catalysed by 3-oxoadipate enol-lactonase: N24_2464.

Further reactions
  Catechol => 2-Hydroxymuconate semialdehyde. Catechol + Oxygen <=> 2-Hydroxymuconate semialdehyde (R00816, EC 1.13.11.2). Catalysed by catechol 2,3-dioxygenase: N24_2161.
  2-Hydroxymuconate <=> gamma-Oxalocrotonate (R03966, EC 5.3.2.6). Catalysed by 4-oxalocrotonate tautomerase: N24_3167.
  2-Hydroxy-2,4-pentadienoate => 4-Hydroxy-2-oxopentanoate. 2-Hydroxy-2,4-pentadienoate + H2O <=> 4-Hydroxy-2-oxopentanoate (R02601, EC 4.2.1.80). Catalysed by 2-keto-4-pentenoate hydratase: mhpD (N24_0340).
  4-Methylcatechol => 2-Hydroxy-5-methyl-cis,cis-muconic semialdehyde. 4-Methylcatechol + Oxygen <=> 2-Hydroxy-5-methyl-cis,cis-muconic semialdehyde (R05295, EC 1.13.11.2). Catalysed by catechol 2,3-dioxygenase: N24_2161.
  2-Hydroxy-5-methyl-cis,cis-muconate <=> 2-Oxo-5-methyl-cis-muconate (R05389, EC 5.3.2.6). Catalysed by 4-oxalocrotonate tautomerase: N24_3167.
  trans-Cinnamate => cis-3-(3-Carboxyethenyl)-3,5-cyclohexadiene-1,2-diol. trans-Cinnamate + Oxygen + NADH + H+ <=> cis-3-(3-Carboxyethenyl)-3,5-cyclohexadiene-1,2-diol + NAD+ (R06783, EC 1.14.12.19). Catalysed by 3-phenylpropionate/trans-cinnamate dioxygenase ferredoxin reductase component: N24_0162, N24_0176, N24_0687, N24_2793.
  4-Methylbenzyl alcohol => p-Tolualdehyde. 4-Methylbenzyl alcohol + NAD+ <=> p-Tolualdehyde + NADH + H+ (R05282, EC 1.1.1.90). Catalysed by aryl-alcohol dehydrogenase: N24_2537.
  2-Methylbenzyl alcohol => 2-Methylbenzaldehyde. 2-Methylbenzyl alcohol + NAD+ <=> 2-Methylbenzaldehyde + NADH + H+ (R05348, EC 1.1.1.90). Catalysed by aryl-alcohol dehydrogenase: N24_2537.
  3-Methylbenzyl alcohol => 3-Methylbenzaldehyde. 3-Methylbenzyl alcohol + NAD+ <=> 3-Methylbenzaldehyde + NADH + H+ (R05347, EC 1.1.1.90). Catalysed by aryl-alcohol dehydrogenase: N24_2537.
  Benzyl alcohol => Benzaldehyde. Benzyl alcohol + NAD+ <=> Benzaldehyde + NADH + H+ (R01763, EC 1.1.1.90). Catalysed by aryl-alcohol dehydrogenase: N24_2537.
  4-Methylcatechol => 3-Methyl-cis,cis-hexadienedioate. 4-Methylcatechol + Oxygen <=> 3-Methyl-cis,cis-hexadienedioate (R05299, EC 1.13.11.1). Catalysed by catechol 1,2-dioxygenase: N24_2473.
  3-Methyl-cis,cis-hexadienedioate <=> 3-Methylmuconolactone (R09229, EC 5.5.1.1). Catalysed by muconate cycloisomerase: N24_2472.
  Toluate => cis-1,2-Dihydroxy-4-methylcyclohexa-3,5-diene-1-carboxylate. Toluate + Oxygen + NADPH + H+ <=> cis-1,2-Dihydroxy-4-methylcyclohexa-3,5-diene-1-carboxylate + NADP+ (R05291, EC 1.14.12.-). Catalysed by benzoate/toluate 1,2-dioxygenase subunit alpha: N24_2474; benzoate/toluate 1,2-dioxygenase subunit beta: N24_2475; benzoate/toluate 1,2-dioxygenase reductase component: N24_2476.
  cis-1,2-Dihydroxy-4-methylcyclohexa-3,5-diene-1-carboxylate => 4-Methylcatechol. cis-1,2-Dihydroxy-4-methylcyclohexa-3,5-diene-1-carboxylate + NADP+ <=> 4-Methylcatechol + CO2 + NADPH + H+ (R05293, EC 1.3.1.67). Catalysed by dihydroxycyclohexadiene carboxylate dehydrogenase: benD.
  3,4-Dihydroxybenzoate => 3-Carboxy-cis,cis-muconate. 3,4-Dihydroxybenzoate + Oxygen <=> 3-Carboxy-cis,cis-muconate (R01631, EC 1.13.11.3). Catalysed by protocatechuate 3,4-dioxygenase, alpha subunit: pcaG (N24_2468); protocatechuate 3,4-dioxygenase, beta subunit: pcaH (N24_2469).
  3-Carboxy-cis,cis-muconate => 2-Carboxy-2,5-dihydro-5-oxofuran-2-acetate. 2-Carboxy-2,5-dihydro-5-oxofuran-2-acetate <=> 3-Carboxy-cis,cis-muconate (R03307, EC 5.5.1.2). Catalysed by 3-carboxy-cis,cis-muconate cycloisomerase: N24_2118, N24_2467.
  2-Carboxy-2,5-dihydro-5-oxofuran-2-acetate => 2-Oxo-2,3-dihydrofuran-5-acetate. 2-Carboxy-2,5-dihydro-5-oxofuran-2-acetate <=> 2-Oxo-2,3-dihydrofuran-5-acetate + CO2 (R03470, EC 4.1.1.44). Catalysed by 4-carboxymuconolactone decarboxylase: N24_0166, N24_1170, pcaC (N24_1415), pcaC (N24_2466).
  4-Hydroxybenzoate => 3,4-Dihydroxybenzoate. 4-Hydroxybenzoate + Oxygen + NADPH + H+ <=> 3,4-Dihydroxybenzoate + NADP+ + H2O (R01298, EC 1.14.13.2). Catalysed by p-hydroxybenzoate 3-monooxygenase: N24_1196.
  Benzoate => (1R,6S)-1,6-Dihydroxycyclohexa-2,4-diene-1-carboxylate. Benzoate + NADPH + H+ + Oxygen <=> (1R,6S)-1,6-Dihydroxycyclohexa-2,4-diene-1-carboxylate + NADP+ (R05622, EC 1.14.12.10). Catalysed by benzoate/toluate 1,2-dioxygenase subunit alpha: N24_2474; benzoate/toluate 1,2-dioxygenase subunit beta: N24_2475; benzoate/toluate 1,2-dioxygenase reductase component: N24_2476.
  2,3-Dihydroxytoluene => 2-Hydroxy-6-keto-2,4-heptadienoate. 2,3-Dihydroxytoluene + Oxygen <=> 2-Hydroxy-6-keto-2,4-heptadienoate (R04089, EC 1.13.11.2). Catalysed by catechol 2,3-dioxygenase: N24_2161.
  Adipate semialdehyde => Adipate. Adipate semialdehyde + NADP+ + H2O <=> Adipate + NADPH + H+ (R05099, EC 1.2.1.4). Catalysed by NADP-dependent aldehyde dehydrogenase: aldH (N24_0341).
  3-Vinylcatechol => 2-Hydroxy-6-oxoocta-2,4,7-trienoate. 3-Vinylcatechol + Oxygen <=> 2-Hydroxy-6-oxoocta-2,4,7-trienoate (R05404, EC 1.13.11.2). Catalysed by catechol 2,3-dioxygenase: N24_2161.
  2-Chloromaleylacetate => 2-Maleylacetate. 2-Chloromaleylacetate + NADH <=> 2-Maleylacetate + NAD+ + Cl- (R05355, EC 1.3.1.32). Catalysed by maleylacetate reductase: N24_1280, N24_3141.
  Phenylpropanoate => cis-3-(Carboxy-ethyl)-3,5-cyclo-hexadiene-1,2-diol. Phenylpropanoate + Oxygen + NADH + H+ <=> cis-3-(Carboxy-ethyl)-3,5-cyclo-hexadiene-1,2-diol + NAD+ (R06782, EC 1.14.12.19). Catalysed by 3-phenylpropionate/trans-cinnamate dioxygenase ferredoxin reductase component: N24_0162, N24_0176, N24_0687, N24_2793.
  1-Hydroxymethylnaphthalene => 1-Naphthaldehyde. 1-Hydroxymethylnaphthalene + NAD+ <=> 1-Naphthaldehyde + NADH + H+ (R06917, EC 1.1.1.1). Catalysed by S-(hydroxymethyl)glutathione dehydrogenase / alcohol dehydrogenase: N24_0193; alcohol dehydrogenase, propanol-preferring: adhA (N24_2899).
  (2-Naphthyl)methanol => 2-Naphthaldehyde. (2-Naphthyl)methanol + NAD+ <=> 2-Naphthaldehyde + NADH + H+ (R06927, EC 1.1.1.1). Catalysed by S-(hydroxymethyl)glutathione dehydrogenase / alcohol dehydrogenase: N24_0193; alcohol dehydrogenase, propanol-preferring: adhA.
  2-Bromomaleylacetate => 2-Maleylacetate. 2-Bromomaleylacetate + NADH + H+ <=> 2-Maleylacetate + NAD+ + Bromide (R07781, EC 1.3.1.32). Catalysed by maleylacetate reductase: N24_1280, N24_3141.
  2-Fluorobenzoate => 6-Fluorocyclohexadiene-cis,cis-1,2-diol-1-carboxylate. 2-Fluorobenzoate + NADH + H+ + Oxygen <=> 6-Fluorocyclohexadiene-cis,cis-1,2-diol-1-carboxylate + NAD+ (R08101, EC 1.14.12.10). Catalysed by benzoate/toluate 1,2-dioxygenase subunit alpha: N24_2474; benzoate/toluate 1,2-dioxygenase subunit beta: N24_2475; benzoate/toluate 1,2-dioxygenase reductase component: N24_2476.
  3-Fluorobenzoate => 5-Fluorocyclohexadiene-cis,cis-1,2-diol-1-carboxylate. 3-Fluorobenzoate + NADH + H+ + Oxygen <=> 5-Fluorocyclohexadiene-cis,cis-1,2-diol-1-carboxylate + NAD+ (R08109, EC 1.14.12.10). Catalysed by benzoate/toluate 1,2-dioxygenase subunit alpha: N24_2474; benzoate/toluate 1,2-dioxygenase subunit beta: N24_2475; benzoate/toluate 1,2-dioxygenase reductase component: N24_2476.
  5-Fluorocyclohexadiene-cis,cis-1,2-diol-1-carboxylate => 4-Fluorocatechol. 5-Fluorocyclohexadiene-cis,cis-1,2-diol-1-carboxylate + NAD+ <=> 4-Fluorocatechol + NADH + CO2 + H+ (R08112, EC 1.3.1.25). Catalysed by dihydroxycyclohexadiene carboxylate dehydrogenase: benD.
  4-Fluorobenzoate => 4-Fluorocyclohexadiene-cis,cis-1,2-diol-1-carboxylate. 4-Fluorobenzoate + NADH + H+ + Oxygen <=> 4-Fluorocyclohexadiene-cis,cis-1,2-diol-1-carboxylate + NAD+ (R08110, EC 1.14.12.10). Catalysed by benzoate/toluate 1,2-dioxygenase subunit alpha: N24_2474; benzoate/toluate 1,2-dioxygenase subunit beta: N24_2475; benzoate/toluate 1,2-dioxygenase reductase component: N24_2476.
  4-Fluorocyclohexadiene-cis,cis-1,2-diol-1-carboxylate => 4-Fluorocatechol. 4-Fluorocyclohexadiene-cis,cis-1,2-diol-1-carboxylate + NAD+ <=> 4-Fluorocatechol + NADH + CO2 + H+ (R08113, EC 1.3.1.25). Catalysed by dihydroxycyclohexadiene carboxylate dehydrogenase: benD.

Modules complete in this genome
  Benzoate degradation, benzoate => catechol / methylbenzoate => methylcatechol (M00551)
  Catechol ortho-cleavage, catechol => 3-oxoadipate (M00568)
